Pathway: Nitrogen cycle - Roseovarius pelagicus
KEGG pathway rpel01310
Organism: Roseovarius pelagicus (Prokaryotes > Bacteria > Alphaproteobacteria > Roseovarius)
The steps and any description are KEGG's general ones. This genome's genes are matched to them by orthology.
Class: Pathway map

## Denitrification, nitrate => nitrogen (module M00529, partly present)
1) Nitrate => Nitrite. Nitrite + Acceptor + H2O <=> Nitrate + Reduced acceptor (R00798, EC 1.7.99.-). Catalysed by nitrate reductase / nitrite oxidoreductase, alpha subunit: N7U68_06265; nitrate reductase / nitrite oxidoreductase, beta subunit: narH (N7U68_06270); nitrate reductase gamma subunit: narI (N7U68_06280).
2) Nitrite => Nitric oxide. Nitric oxide + H2O + Ferricytochrome c <=> Nitrite + Ferrocytochrome c + H+ (R00783, EC 1.7.2.1). Catalysed by nitrite reductase (NO-forming): nirK (N7U68_18790). Alternatively: Nitric oxide + H2O + Oxidized azurin <=> Nitrite + Reduced azurin + H+ (R00785, EC 1.7.2.1). Catalysed by nitrite reductase (NO-forming): nirK.
3) Nitric oxide => Nitrous oxide. 2 Nitric oxide + 2 Ferrocytochrome c + 2 H+ <=> Nitrous oxide + 2 Ferricytochrome c + H2O (R00294, EC 1.7.2.5). Catalysed by nitric oxide reductase subunit C: N7U68_18835; nitric oxide reductase subunit B: N7U68_18830.
4) Nitrous oxide => Nitrogen. Reaction R02804. No gene is listed for this step.

## Further reactions
- Nitrate => Nitrite. Nitrate + Hydroquinone <=> Nitrite + Quinone + H2O (R09497, EC 1.7.5.1). Catalysed by nitrate reductase / nitrite oxidoreductase, alpha subunit: N7U68_06265; nitrate reductase / nitrite oxidoreductase, beta subunit: narH; nitrate reductase gamma subunit: narI.
